LPL_RA9 (Devlin-Moyer/macaw): 3-hydroxypropanoate/4-hydroxybutanate cycle
Organism: Lactiplantibacillus plantarum WCFS1
4 reactions and 7 genes.

1. acetyl-CoA acetyltransferase;acetyl-CoA C-acetyltransferase;acetoacetyl-CoA beta-ketothiolase;acetoacetyl-CoA thiolase (ACETYL-COA-ACETYLTRANSFER-RXN), EC 2.3.1.9
   2 acetyl-CoA <=> acetoacetyl-CoA + CoA  (system)
   Genes: lp_0447

2. succinate semialdehyde reductase;succinate semialdehyde reductase (NADPH) (RXN-11002)
   NADPH + H+ + succinate semialdehyde => 4-hydroxybutanoate + NADP+  (system)
   Genes: lp_1665
   Evidence: PMID 16460003

3. acetyl/propionyl-coa carboxylase alpha chain;acetyl-CoA carboxylase;acetyl CoA carboxytransferase;acetyl-CoA carboxyltransferase;Biotin carboxylase;acetyl-CoA carboxytransferase (RXN0-5055)
   acetyl-CoA + a [BCCP dimer]-N6-carboxybiotinyl-L-lysine => malonyl-CoA + a [BCCP dimer]-N6-biotinyl-L-lysine  (system)
   Genes: lp_0591 or lp_0592 or lp_1679 or lp_1680

4. biotin carboxylase;Biotin carboxylase (BIOTIN-CARBOXYL-RXN), EC 6.3.4.14
   ATP + hydrogencarbonate + a [BCCP dimer]-N6-biotinyl-L-lysine => ADP + H+ + phosphate + a [BCCP dimer]-N6-carboxybiotinyl-L-lysine  (system)
   Genes: lp_1678